Glycerophospholipid metabolism in Caldisericum exile (strain DSM 21853 / NBRC 104410 / AZM16c01)
Subsystem of Path2Models BMID000000141653, a genome-scale metabolic model of Caldisericum exile (strain DSM 21853 / NBRC 104410 / AZM16c01). It holds 5 reactions and 8 genes.
The model assigns no subsystems; reactions are grouped by the KEGG pathway of their KEGG reaction, so a group may be only a fragment of its pathway. Arrows are two-way because the pipeline did not curate directions.

1. acyl-CoA:1-acyl-sn-glycerol-3-phosphate 2-O-acyltransferase, EC 2.3.1.51
   a 1,2-diacylglycerol-3-phosphate + CoA <=> 1-acyl-sn-glycerol 3-phosphate + acyl-CoA  (intracellular)
   Genes: CSE_04390

2. acyl-CoA:sn-glycerol-3-phosphate 1-O-acyltransferase, EC 2.3.1.15
   CoA + 1-acyl-sn-glycerol 3-phosphate <=> acyl-CoA + sn-glycerol 3-phosphate(2-)  (intracellular)
   Genes: CSE_05160 or CSE_07070 or CSE_11020 or CSE_13530 or CSE_14460

3. sn-Glycero-3-phosphoethanolamine glycerophosphohydrolase, EC 3.1.4.2, 3.1.4.46
   H2O + sn-glycero-3-phosphoethanolamine zwitterion <=> H(+) + ethanolamine + sn-glycerol 3-phosphate(2-)  (intracellular)
   Genes: CSE_05270

4. sn-Glycerol-3-phosphate:(acceptor) 2-oxidoreductase, EC 1.1.5.3, 1.1.99.5
   H(+) + sn-glycerol 3-phosphate(2-) + FAD <=> H(+) + FADH2 + glycerone phosphate  (intracellular)
   Genes: CSE_14390

5. sn-Glycero-3-phosphocholine glycerophosphohydrolase, EC 3.1.4.2, 3.1.4.46
   H2O + L-alpha-glycerophosphocholine <=> H(+) + sn-glycerol 3-phosphate(2-) + choline  (intracellular)
   Genes: CSE_05270